One subsystem of Lactobacillus paracasei strain CAUH35 (Tjmoutinho/Lactobacillus), a genome-scale metabolic model of Lacticaseibacillus paracasei: 4 reactions and 3 genes.
The model file names no subsystems; reactions are grouped by the subsystem or pathway that their identifiers have in BiGG, VMH, KEGG or MetaCyc, so a group may be only a fragment of its pathway.

1. beta-D-Galactosyl-1,4-beta-D-glucosylceramide galactohydrolase, EC 3.2.1.23
   H2O + LacCer <-> Galactose + Glucocerebroside  (cytosol)
   Genes: 1597_._19_._peg_._298

2. beta-D-Galactosyl-1,4-beta-D-glucosylceramide galactohydrolase, EC 3.2.1.23
   H2O + LacCer <-> beta D-Galactose + Glucocerebroside  (cytosol)
   Genes: 1597_._19_._peg_._298

3. Sphingomyelin cholinephosphohydrolase, EC 3.1.4.12
   H2O + Sphingomyelin <-> H+ + Ceramide + Phosphocholine  (cytosol)
   Genes: 1597_._19_._peg_._1324

4. Acylneuraminyl hydrolase, EC 3.2.1.18
   Neu5Ac + Cerebroside <-> H2O + GM4  (cytosol)
   Genes: 1597_._19_._peg_._650

Subsystem: Sphingolipid metabolism